Lactobacillus fermentum CECT 5716 (Tjmoutinho/Lactobacillus): Riboflavin metabolism
Organism: Limosilactobacillus fermentum CECT 5716
8 reactions and 8 genes.
The model file names no subsystems; reactions are grouped by the subsystem or pathway that their identifiers have in BiGG, VMH, KEGG or MetaCyc, so a group may be only a fragment of its pathway.

- D-Ribulose5-phosphate -> Formate + H+ + 3-4-dihydroxy-2-butanone4-phosphate in the cytosol. D-ribulose 5-phosphate formate-lyase (L-3,4-dihydroxybutan-2-one 4-phosphate-forming) (EC 4.1.99.12), encoded by (712938_._3_._peg_._2216 or 712938_._3_._peg_._890) and 712938_._3_._peg_._890.
- 4--1-D-Ribitylamino-5-aminouracil + 3-4-dihydroxy-2-butanone4-phosphate <-> 2 H2O + Phosphate + H+ + 6-7-Dimethyl-8--1-D-ribityllumazine in the cytosol. 5-amino-6-(D-ribitylamino)uracil butanedionetransferase (EC 2.5.1.78), encoded by 712938_._3_._peg_._889.
- H+ + 2 6-7-Dimethyl-8--1-D-ribityllumazine -> Riboflavin + 4--1-D-Ribitylamino-5-aminouracil in the cytosol. 6,7-Dimethyl-8-(1-D-ribityl)lumazine:6,7-dimethyl-8-(1-D-ribityl)lumazine 2,3-butanediyltransferase (EC 2.5.1.9), encoded by 712938_._3_._peg_._891.
- ATP + Riboflavin <-> ADP + FMN + H+ in the cytosol. ATP:riboflavin 5'-phosphotransferase (EC 2.7.1.26), encoded by (712938_._3_._peg_._828 or 712938_._3_._peg_._829) and (712938_._3_._peg_._828 or 712938_._3_._peg_._829).
- ATP + FMN -> PPi + FAD in the cytosol. ATP:FMN adenylyltransferase (EC 2.7.7.2), encoded by (712938_._3_._peg_._828 or 712938_._3_._peg_._829) and (712938_._3_._peg_._828 or 712938_._3_._peg_._829).
- 3 H2O + GTP -> PPi + Formate + 3 H+ + 2,5-Diamino-6-(5'-phosphoribosylamino)-4-pyrimidineone in the cytosol. GTP 7,8-8,9-dihydrolase (diphosphate-forming) (EC 3.5.4.25), encoded by 712938_._3_._peg_._890.
- H2O + H+ + 2,5-Diamino-6-(5'-phosphoribosylamino)-4-pyrimidineone -> NH3 + 5-Amino-6--5-phosphoribosylaminouracil in the cytosol. 2,5-Diamino-6-hydroxy-4-(5-phosphoribosylamino)-pyrimidine 2-aminohydrolase (EC 3.5.4.26), encoded by (712938_._3_._peg_._892 and 712938_._3_._peg_._892) or 712938_._3_._peg_._1220.
- NADP + 5-Amino-6--5-phosphoribitylaminouracil <-> NADPH + H+ + 5-Amino-6--5-phosphoribosylaminouracil in the cytosol. 5-amino-6-(5-phosphoribitylamino)uracil:NADP+ 1'-oxidoreductase (EC 1.1.1.193), encoded by 712938_._3_._peg_._892 or 712938_._3_._peg_._892.

Genes: 712938_._3_._peg_._2216, 712938_._3_._peg_._890, 712938_._3_._peg_._828, 712938_._3_._peg_._829, 712938_._3_._peg_._889, 712938_._3_._peg_._891, 712938_._3_._peg_._892, 712938_._3_._peg_._1220